BF (cumbof/muODE): formate assimilation into 5,10-methylenetetrahydrofolate
Organism: an organism or community that the file does not name
3 reactions and 2 genes.

reaction | equation | compartment | EC | gene rule | PMID
Formate:tetrahydrofolate ligase (ADP-forming) | ATP + Formate + Tetrahydrofolate => ADP + Phosphate + 10-Formyltetrahydrofolate | cytosol | 6.3.4.3 | CR626927_1_2165 | -
5,10-Methenyltetrahydrofolate 5-hydrolase(decyclizing) | H2O + 5-10-Methenyltetrahydrofolate <=> H+ + 10-Formyltetrahydrofolate | cytosol | 3.5.4.9 | CR626927_1_2989 | -
5,10-methylenetetrahydrofolate:NADP+ oxidoreductase | NADP + 5-10-Methylenetetrahydrofolate <=> NADPH + 5-10-Methenyltetrahydrofolate | cytosol | 1.5.1.5 | CR626927_1_2989 | -